# Cardiolipin Biosynthesis CL(22:6(4Z,7Z,10Z,13Z,16Z,19Z)/20:3(5Z,8Z,11Z)/18:2(9Z,12Z)/18:1(9Z)) (SMP0030214, PW031092)

Organism: Homo sapiens
Category: Metabolic

## Summary
Cardiolipin (CL) is an important component of the inner mitochondrial membrane where it constitutes about 20% of the total lipid composition. It is essential for the optimal function of numerous enzymes that are involved in mitochondrial energy metabolism. (Wikipedia) Cardiolipin biosynthesis occurs mainly in the mitochondria, but there also exists an alternative synthesis route for CDP-diacylglycerol that takes place in the endoplasmic reticulum. This second route may supplement this pathway. All membrane-localized enzymes are coloured dark green in the image. First, dihydroxyacetone phosphate (or glycerone phosphate) from glycolysis is used by the cytosolic enzyme glycerol-3-phosphate dehydrogenase [NAD(+)] to synthesize sn-glycerol 3-phosphate. Second, the mitochondrial outer membrane enzyme glycerol-3-phosphate acyltransferase esterifies an acyl-group to the sn-1 position of sn-glycerol 3-phosphate to form 1-acyl-sn-glycerol 3-phosphate (lysophosphatidic acid or LPA). Third, the enzyme 1-acyl-sn-glycerol-3-phosphate acyltransferase converts LPA into phosphatidic acid (PA or 1,2-diacyl-sn-glycerol 3-phosphate) by esterifying an acyl-group to the sn-2 position of the glycerol backbone. PA is then transferred to the inner mitochondrial membrane to continue cardiolipin synthesis. Fourth, magnesium-dependent phosphatidate cytidylyltransferase catalyzes the conversion of PA into CDP-diacylglycerol. Fifth, CDP-diacylglycerol--glycerol-3-phosphate 3-phosphatidyltransferase synthesizes phosphatidylglycerophosphate (PGP). Sixth, phosphatidylglycerophosphatase and protein-tyrosine phosphatase dephosphorylates PGP to form phosphatidylglycerol (PG). Last, cardiolipin synthase catalyzes the synthesis of cardiolipin by transferring a phosphatidyl group from a second CDP-diacylglycerol to PG. It requires a divalent metal cation cofactor.

## Reactions and transport
1. NADH + Dihydroxyacetone phosphate + Hydrogen Ion => NAD + Glycerol 3-phosphate; catalyst: Glycerol-3-phosphate dehydrogenase [NAD(+)], cytoplasmic (GPD1)
2. Docosahexaenoyl-CoA + Glycerol 3-phosphate => Coenzyme A + LPA(22:6(4Z,7Z,10Z,13Z,16Z,19Z)/0:0); catalyst: Glycerol-3-phosphate acyltransferase 1, mitochondrial (GPAM)
3. Meadoyl-CoA + LPA(22:6(4Z,7Z,10Z,13Z,16Z,19Z)/0:0) => Coenzyme A + PA(22:6(4Z,7Z,10Z,13Z,16Z,19Z)/20:3(5Z,8Z,11Z)); catalyst: 1-acyl-sn-glycerol-3-phosphate acyltransferase epsilon (AGPAT5)
4. Cytidine triphosphate + PA(22:6(4Z,7Z,10Z,13Z,16Z,19Z)/20:3(5Z,8Z,11Z)) => CDP-DG(22:6(4Z,7Z,10Z,13Z,16Z,19Z)/20:3(5Z,8Z,11Z)) + Pyrophosphate; catalyst: Phosphatidate cytidylyltransferase 2 (CDS2); EC 2.7.7.41
5. CDP-DG(22:6(4Z,7Z,10Z,13Z,16Z,19Z)/20:3(5Z,8Z,11Z)) + Glycerol 3-phosphate => Cytidine monophosphate + PGP(22:6(4Z,7Z,10Z,13Z,16Z,19Z)/20:3(5Z,8Z,11Z)); catalyst: CDP-diacylglycerol--glycerol-3-phosphate 3-phosphatidyltransferase, mitochondrial (PGS1); EC 2.7.8.5
6. Water + PGP(22:6(4Z,7Z,10Z,13Z,16Z,19Z)/20:3(5Z,8Z,11Z)) => PG(22:6(4Z,7Z,10Z,13Z,16Z,19Z)/20:3(5Z,8Z,11Z)) + Phosphate; catalyst: Phosphatidylglycerophosphatase and protein-tyrosine phosphatase 1 (PTPMT1)
7. PG(22:6(4Z,7Z,10Z,13Z,16Z,19Z)/20:3(5Z,8Z,11Z)) + CDP-DG(18:2(9Z,12Z)/18:1(9Z)) => Cytidine monophosphate + CL(22:6(4Z,7Z,10Z,13Z,16Z,19Z)/20:3(5Z,8Z,11Z)/18:2(9Z,12Z)/18:1(9Z)); catalyst: Cardiolipin synthase (CRLS1)

## Linked pathways
Glycolysis via Dihydroxyacetone phosphate

## Proteins
Phosphatidate cytidylyltransferase 2 (CDS2, O95674); Cardiolipin synthase (CRLS1, Q9UJA2); CDP-diacylglycerol--glycerol-3-phosphate 3-phosphatidyltransferase, mitochondrial (PGS1, Q32NB8); Glycerol-3-phosphate acyltransferase 1, mitochondrial (GPAM, Q9HCL2); Glycerol-3-phosphate dehydrogenase [NAD(+)], cytoplasmic (GPD1, P21695); Phosphatidylglycerophosphatase and protein-tyrosine phosphatase 1 (PTPMT1, Q8WUK0); 1-acyl-sn-glycerol-3-phosphate acyltransferase epsilon (AGPAT5, Q9NUQ2)

## Metabolites
CDP-DG(18:2(9Z,12Z)/18:1(9Z)); CDP-DG(22:6(4Z,7Z,10Z,13Z,16Z,19Z)/20:3(5Z,8Z,11Z)); CL(22:6(4Z,7Z,10Z,13Z,16Z,19Z)/20:3(5Z,8Z,11Z)/18:2(9Z,12Z)/18:1(9Z)); Coenzyme A; Cytidine monophosphate; Cytidine triphosphate; Dihydroxyacetone phosphate; Docosahexaenoyl-CoA; Glycerol 3-phosphate; Hydrogen Ion; LPA(22:6(4Z,7Z,10Z,13Z,16Z,19Z)/0:0); Meadoyl-CoA; NAD; NADH; PA(22:6(4Z,7Z,10Z,13Z,16Z,19Z)/20:3(5Z,8Z,11Z)); PG(22:6(4Z,7Z,10Z,13Z,16Z,19Z)/20:3(5Z,8Z,11Z)); PGP(22:6(4Z,7Z,10Z,13Z,16Z,19Z)/20:3(5Z,8Z,11Z)); Phosphate; Pyrophosphate; Water

## References
PMID 16678169, PMID 21173190, PMID 22409430, PMID 18238778, PMID 16460752, PMID 24549054, PMID 7772607, PMID 14702039, PMID 17974005